One subsystem of iEC1364_W_unique_nar7glu (ivanmm25/FLYCOP_tools), a genome-scale metabolic model of an organism or community that the file does not name: 131 reactions and 49 genes.
The model file names no subsystems; reactions are grouped by the subsystem or pathway that their identifiers have in BiGG, VMH, KEGG or MetaCyc, so a group may be only a fragment of its pathway.

1. D-alanine-D-alanine ligase (reversible), EC 6.3.2.4
   ATP + 2 D-Alanine ⇌ ADP + Phosphate + H+ + D-Alanyl-D-alanine  (cytosol)
   Genes: ECW_m0451 or ECW_m0091

2. UDP-N-acetylmuramoyl-L-alanyl-D-glutamyl-meso-2,6-diaminopimeloyl-D-alanyl-D-alanine synthetase, EC 6.3.2.10
   ATP + D-Alanyl-D-alanine + UDP-N-acetylmuramoyl-L-alanyl-D-gamma-glutamyl-meso-2,6-diaminopimelate → ADP + Phosphate + H+ + UDP-N-acetylmuramoyl-L-alanyl-D-glutamyl-meso-2,6-diaminopimeloyl-D-alanyl-D-alanine  (cytosol)
   Genes: ECW_m0085

3. Phospho-N-acetylmuramoyl-pentapeptide-transferase (meso-2,6-diaminopimelate), EC 2.7.8.13
   Undecaprenyl phosphate + UDP-N-acetylmuramoyl-L-alanyl-D-glutamyl-meso-2,6-diaminopimeloyl-D-alanyl-D-alanine → UMP + Undecaprenyl-diphospho-N-acetylmuramoyl-L-alanyl-D-glutamyl-meso-2,6-diaminopimeloyl-D-alanyl-D-alanine  (cytosol)
   Genes: ECW_m0086

4. UDP-N-acetylglucosamine-N-acetylmuramyl-(pentapeptide)pyrophosphoryl-undecaprenol N-acetylglucosamine transferase, EC 2.4.1.227
   UDP-N-acetyl-D-glucosamine + Undecaprenyl-diphospho-N-acetylmuramoyl-L-alanyl-D-glutamyl-meso-2,6-diaminopimeloyl-D-alanyl-D-alanine → H+ + UDP + Undecaprenyl-diphospho-N-acetylmuramoyl-(N-acetylglucosamine)-L-ala-D-glu-meso-2,6-diaminopimeloyl-D-ala-D-ala  (cytosol)
   Genes: ECW_m0089

5. 3-oxoacyl-[acyl-carrier-protein] reductase (n-C4:0), EC 1.1.1.100
   H+ + Nicotinamide adenine dinucleotide phosphate - reduced + Acetoacetyl-ACP ⇌ Nicotinamide adenine dinucleotide phosphate + (3R)-3-Hydroxyacyl-[acyl-carrier protein]  (cytosol)
   Genes: ECW_m1201

6. 3-hydroxyacyl-[acyl-carrier-protein] dehydratase (n-C4:0), EC 4.2.1.58
   (3R)-3-Hydroxyacyl-[acyl-carrier protein] → H2O + But-2-enoyl-[acyl-carrier protein]  (cytosol)
   Genes: ECW_m1064 or ECW_m0176

7. Enoyl-[acyl-carrier-protein] reductase (NADH) (n-C4:0), EC 2.3.1.-
   Nicotinamide adenine dinucleotide - reduced + H+ + But-2-enoyl-[acyl-carrier protein] → Nicotinamide adenine dinucleotide + Butyryl-ACP (n-C4:0ACP)  (cytosol)
   Genes: ECW_m1384

8. 3-oxoacyl-[acyl-carrier-protein] synthase (n-C6:0), EC 2.3.1.86
   H+ + Malonyl-[acyl-carrier protein] + Butyryl-ACP (n-C4:0ACP) → 3-Oxohexanoyl-[acyl-carrier protein] + Acyl carrier protein + CO2  (cytosol)
   Genes: ECW_m1203 or ECW_m2512

9. 3-oxoacyl-[acyl-carrier-protein] reductase (n-C6:0), EC 1.1.1.100, 2.3.1.-, 2.3.1.85
   H+ + Nicotinamide adenine dinucleotide phosphate - reduced + 3-Oxohexanoyl-[acyl-carrier protein] ⇌ Nicotinamide adenine dinucleotide phosphate + (R)-3-Hydroxyhexanoyl-[acyl-carrier protein]  (cytosol)
   Genes: ECW_m1201

10. 3-hydroxyacyl-[acyl-carrier-protein] dehydratase (n-C6:0), EC 2.3.1.-, 2.3.1.85, 2.3.1.86
   (R)-3-Hydroxyhexanoyl-[acyl-carrier protein] → H2O + Trans-Hex-2-enoyl-[acyl-carrier protein]  (cytosol)
   Genes: ECW_m1064 or ECW_m0176

11. Enoyl-[acyl-carrier-protein] reductase (NADH) (n-C6:0), EC 2.3.1.-
   Nicotinamide adenine dinucleotide - reduced + H+ + Trans-Hex-2-enoyl-[acyl-carrier protein] → Nicotinamide adenine dinucleotide + Hexanoyl-ACP (n-C6:0ACP)  (cytosol)
   Genes: ECW_m1384

12. 3-oxoacyl-[acyl-carrier-protein] synthase (n-C8:0), EC 2.3.1.86
   H+ + Malonyl-[acyl-carrier protein] + Hexanoyl-ACP (n-C6:0ACP) → 3-Oxooctanoyl-[acyl-carrier protein] + Acyl carrier protein + CO2  (cytosol)
   Genes: ECW_m2512 or ECW_m1203

13. 3-oxoacyl-[acyl-carrier-protein] reductase (n-C8:0), EC 1.1.1.100, 2.3.1.-, 2.3.1.85
   H+ + Nicotinamide adenine dinucleotide phosphate - reduced + 3-Oxooctanoyl-[acyl-carrier protein] ⇌ Nicotinamide adenine dinucleotide phosphate + (R)-3-Hydroxyoctanoyl-[acyl-carrier protein]  (cytosol)
   Genes: ECW_m1201

14. 3-hydroxyacyl-[acyl-carrier-protein] dehydratase (n-C8:0), EC 2.3.1.-, 2.3.1.85, 2.3.1.86
   (R)-3-Hydroxyoctanoyl-[acyl-carrier protein] → H2O + Trans-Oct-2-enoyl-[acyl-carrier protein]  (cytosol)
   Genes: ECW_m1064 or ECW_m0176

15. Enoyl-[acyl-carrier-protein] reductase (NADH) (n-C8:0), EC 2.3.1.-
   Nicotinamide adenine dinucleotide - reduced + H+ + Trans-Oct-2-enoyl-[acyl-carrier protein] → Nicotinamide adenine dinucleotide + Octanoyl-ACP (n-C8:0ACP)  (cytosol)
   Genes: ECW_m1384

16. 3-oxoacyl-[acyl-carrier-protein] synthase (n-C10:0), EC 2.3.1.86
   H+ + Malonyl-[acyl-carrier protein] + Octanoyl-ACP (n-C8:0ACP) → 3-Oxodecanoyl-[acyl-carrier protein] + Acyl carrier protein + CO2  (cytosol)
   Genes: ECW_m2512 or ECW_m1203

17. 3-oxoacyl-[acyl-carrier-protein] reductase (n-C10:0), EC 1.1.1.100, 2.3.1.-, 2.3.1.85
   H+ + Nicotinamide adenine dinucleotide phosphate - reduced + 3-Oxodecanoyl-[acyl-carrier protein] ⇌ Nicotinamide adenine dinucleotide phosphate + (R)-3-Hydroxydecanoyl-[acyl-carrier protein]  (cytosol)
   Genes: ECW_m1201

18. 3-hydroxyacyl-[acyl-carrier-protein] dehydratase (n-C10:0), EC 2.3.1.-, 2.3.1.85, 2.3.1.86
   (R)-3-Hydroxydecanoyl-[acyl-carrier protein] → H2O + Trans-Dec-2-enoyl-[acyl-carrier protein]  (cytosol)
   Genes: ECW_m1064 or ECW_m0176

19. Enoyl-[acyl-carrier-protein] reductase (NADH) (n-C10:0), EC 2.3.1.-
   Nicotinamide adenine dinucleotide - reduced + H+ + Trans-Dec-2-enoyl-[acyl-carrier protein] → Nicotinamide adenine dinucleotide + Decanoyl-ACP (n-C10:0ACP)  (cytosol)
   Genes: ECW_m1384

20. 3-oxoacyl-[acyl-carrier-protein] synthase (n-C12:0), EC 2.3.1.86
   H+ + Malonyl-[acyl-carrier protein] + Decanoyl-ACP (n-C10:0ACP) → 3-Oxododecanoyl-[acyl-carrier protein] + Acyl carrier protein + CO2  (cytosol)
   Genes: ECW_m1203 or ECW_m2512

21. 3-oxoacyl-[acyl-carrier-protein] reductase (n-C12:0), EC 1.1.1.100, 2.3.1.-, 2.3.1.85
   H+ + Nicotinamide adenine dinucleotide phosphate - reduced + 3-Oxododecanoyl-[acyl-carrier protein] ⇌ Nicotinamide adenine dinucleotide phosphate + (R)-3-Hydroxydodecanoyl-[acyl-carrier protein]  (cytosol)
   Genes: ECW_m1201

22. 3-hydroxyacyl-[acyl-carrier-protein] dehydratase (n-C12:0), EC 2.3.1.-, 2.3.1.85, 2.3.1.86
   (R)-3-Hydroxydodecanoyl-[acyl-carrier protein] → H2O + Trans-Dodec-2-enoyl-[acyl-carrier protein]  (cytosol)
   Genes: ECW_m0176 or ECW_m1064

23. Enoyl-[acyl-carrier-protein] reductase (NADH) (n-C12:0), EC 2.3.1.-
   Nicotinamide adenine dinucleotide - reduced + H+ + Trans-Dodec-2-enoyl-[acyl-carrier protein] → Nicotinamide adenine dinucleotide + Dodecanoyl-ACP (n-C12:0ACP)  (cytosol)
   Genes: ECW_m1384

24. 3-oxoacyl-[acyl-carrier-protein] synthase (n-C14:0), EC 2.3.1.86
   H+ + Malonyl-[acyl-carrier protein] + Dodecanoyl-ACP (n-C12:0ACP) → 3-Oxotetradecanoyl-[acyl-carrier protein] + Acyl carrier protein + CO2  (cytosol)
   Genes: ECW_m2512 or ECW_m1203

25. 3-oxoacyl-[acyl-carrier-protein] reductase (n-C14:0), EC 1.1.1.100, 2.3.1.-, 2.3.1.85
   H+ + Nicotinamide adenine dinucleotide phosphate - reduced + 3-Oxotetradecanoyl-[acyl-carrier protein] ⇌ Nicotinamide adenine dinucleotide phosphate + (R)-3-Hydroxytetradecanoyl-[acyl-carrier protein]  (cytosol)
   Genes: ECW_m1201

26. 3-hydroxyacyl-[acyl-carrier-protein] dehydratase (n-C14:0), EC 2.3.1.-, 2.3.1.85, 2.3.1.86
   (R)-3-Hydroxytetradecanoyl-[acyl-carrier protein] → H2O + Trans-Tetradec-2-enoyl-[acyl-carrier protein]  (cytosol)
   Genes: ECW_m1064 or ECW_m0176

27. Enoyl-[acyl-carrier-protein] reductase (NADH) (n-C14:0), EC 2.3.1.-
   Nicotinamide adenine dinucleotide - reduced + H+ + Trans-Tetradec-2-enoyl-[acyl-carrier protein] → Nicotinamide adenine dinucleotide + Myristoyl-ACP (n-C14:0ACP)  (cytosol)
   Genes: ECW_m1384

28. 3-oxoacyl-[acyl-carrier-protein] synthase (n-C16:0), EC 2.3.1.86
   H+ + Malonyl-[acyl-carrier protein] + Myristoyl-ACP (n-C14:0ACP) → 3-Oxohexadecanoyl-[acyl-carrier protein] + Acyl carrier protein + CO2  (cytosol)
   Genes: ECW_m2512 or ECW_m1203

29. 3-oxoacyl-[acyl-carrier-protein] reductase (n-C16:0), EC 1.1.1.100, 2.3.1.-, 2.3.1.85
   H+ + Nicotinamide adenine dinucleotide phosphate - reduced + 3-Oxohexadecanoyl-[acyl-carrier protein] ⇌ Nicotinamide adenine dinucleotide phosphate + R-3-hydroxypalmitoyl-[acyl-carrier protein]  (cytosol)
   Genes: ECW_m1201

30. 3-hydroxyacyl-[acyl-carrier-protein] dehydratase (n-C16:0), EC 2.3.1.-, 2.3.1.85, 2.3.1.86
   R-3-hydroxypalmitoyl-[acyl-carrier protein] → H2O + Trans-Hexadec-2-enoyl-[acyl-carrier protein]  (cytosol)
   Genes: ECW_m1064 or ECW_m0176

31. Enoyl-[acyl-carrier-protein] reductase (NADH) (n-C16:0), EC 1.3.1.9
   Nicotinamide adenine dinucleotide - reduced + H+ + Trans-Hexadec-2-enoyl-[acyl-carrier protein] → Nicotinamide adenine dinucleotide + Palmitoyl-ACP (n-C16:0ACP)  (cytosol)
   Genes: ECW_m1384

32. 3-oxoacyl-[acyl-carrier-protein] synthase (n-C18:0), EC 2.3.1.41
   H+ + Malonyl-[acyl-carrier protein] + Palmitoyl-ACP (n-C16:0ACP) → 3-Oxooctadecanoyl-[acyl-carrier protein] + Acyl carrier protein + CO2  (cytosol)
   Genes: ECW_m1203 or ECW_m2512

33. 3-oxoacyl-[acyl-carrier-protein] reductase (n-C18:0), EC 1.1.1.100
   H+ + Nicotinamide adenine dinucleotide phosphate - reduced + 3-Oxooctadecanoyl-[acyl-carrier protein] ⇌ Nicotinamide adenine dinucleotide phosphate + (R)-3-Hydroxyoctadecanoyl-[acyl-carrier protein]  (cytosol)
   Genes: ECW_m1201

34. 3-hydroxyacyl-[acyl-carrier-protein] dehydratase (n-C18:0), EC 2.3.1.-, 4.2.1.-, 4.2.1.61
   (R)-3-Hydroxyoctadecanoyl-[acyl-carrier protein] → H2O + Trans-octadec-2-enoyl-[acyl-carrier protein]  (cytosol)
   Genes: ECW_m1064 or ECW_m0176

35. Enoyl-[acyl-carrier-protein] reductase (NADH) (n-C18:0), EC 1.3.1.9
   Nicotinamide adenine dinucleotide - reduced + H+ + Trans-octadec-2-enoyl-[acyl-carrier protein] → Nicotinamide adenine dinucleotide + Octadecanoyl-ACP (n-C18:0ACP)  (cytosol)
   Genes: ECW_m1384

36. Enoyl-[acyl-carrier-protein] reductase (NADPH) (n-C18:0), EC 1.3.1.10
   H+ + Nicotinamide adenine dinucleotide phosphate - reduced + Trans-octadec-2-enoyl-[acyl-carrier protein] → Nicotinamide adenine dinucleotide phosphate + Octadecanoyl-ACP (n-C18:0ACP)  (cytosol)
   Genes: ECW_m1384

37. Acyl-[acyl-carrier-protein] synthetase (n-C14:0), EC 6.2.1.20
   ATP + Tetradecanoate (n-C14:0) + Acyl carrier protein → Diphosphate + AMP + Myristoyl-ACP (n-C14:0ACP)  (cytosol)
   Genes: ECW_m3079 and ECW_m1202

38. Fatty-acyl-ACP hydrolase, EC 3.1.2.14
   H2O + Myristoyl-ACP (n-C14:0ACP) → H+ + Tetradecanoate (n-C14:0) + Acyl carrier protein  (cytosol)
   Genes: ECW_m0473

39. Acyl-[acyl-carrier-protein] synthetase  (n-C14:1), EC 6.2.1.20
   ATP + Tetradecenoate (n-C14:1) + Acyl carrier protein → Diphosphate + AMP + Cis-tetradec-7-enoyl-[acyl-carrier protein] (n-C14:1)  (cytosol)
   Genes: ECW_m3079 and ECW_m1202

40. 3-oxoacyl-[acyl-carrier-protein] synthase (n-C16:1), EC 2.3.1.41
   H+ + Malonyl-[acyl-carrier protein] + Cis-tetradec-7-enoyl-[acyl-carrier protein] (n-C14:1) → 3-oxo-cis-palm-9-eoyl-[acyl-carrier protein] + Acyl carrier protein + CO2  (cytosol)
   Genes: ECW_m2512

41. 3-oxoacyl-[acyl-carrier-protein] reductase (n-C16:1), EC 1.1.1.100
   H+ + Nicotinamide adenine dinucleotide phosphate - reduced + 3-oxo-cis-palm-9-eoyl-[acyl-carrier protein] → Nicotinamide adenine dinucleotide phosphate + (R)-3-hydroxy-cis-palm-9-eoyl-[acyl-carrier protein]  (cytosol)
   Genes: ECW_m1201

42. 3-hydroxyacyl-[acyl-carrier-protein] dehydratase (n-C16:1), EC 4.2.1.61
   (R)-3-hydroxy-cis-palm-9-eoyl-[acyl-carrier protein] → H2O + Trans-3-cis-9-palmitoleoyl-[acyl-carrier protein]  (cytosol)
   Genes: ECW_m0176 or ECW_m1064

43. Enoyl-[acyl-carrier-protein] reductase (NADH) (n-C16:1), EC 1.3.1.9
   Nicotinamide adenine dinucleotide - reduced + H+ + Trans-3-cis-9-palmitoleoyl-[acyl-carrier protein] → Nicotinamide adenine dinucleotide + Cis-hexadec-9-enoyl-[acyl-carrier protein] (n-C16:1)  (cytosol)
   Genes: ECW_m1384

44. 3-oxoacyl-[acyl-carrier-protein] synthase (n-C18:1), EC 2.3.1.179
   H+ + Malonyl-[acyl-carrier protein] + Cis-hexadec-9-enoyl-[acyl-carrier protein] (n-C16:1) → 3-oxo-cis-vacc-11-enoyl-[acyl-carrier protein] + Acyl carrier protein + CO2  (cytosol)
   Genes: ECW_m1203

45. 3-oxoacyl-[acyl-carrier-protein] reductase (n-C18:1), EC 1.1.1.100
   H+ + Nicotinamide adenine dinucleotide phosphate - reduced + 3-oxo-cis-vacc-11-enoyl-[acyl-carrier protein] → Nicotinamide adenine dinucleotide phosphate + (R)-3-hydroxy-cis-vacc-11-enoyl-[acyl-carrier protein]  (cytosol)
   Genes: ECW_m1201

46. 3-hydroxyacyl-[acyl-carrier-protein] dehydratase (n-C18:1), EC 4.2.1.61
   (R)-3-hydroxy-cis-vacc-11-enoyl-[acyl-carrier protein] → H2O + Trans-3-cis-11-vacceoyl-[acyl-carrier protein]  (cytosol)
   Genes: ECW_m1064 or ECW_m0176

47. Enoyl-[acyl-carrier-protein] reductase (NADH) (n-C18:1), EC 1.3.1.9
   Nicotinamide adenine dinucleotide - reduced + H+ + Trans-3-cis-11-vacceoyl-[acyl-carrier protein] → Nicotinamide adenine dinucleotide + Cis-octadec-11-enoyl-[acyl-carrier protein] (n-C18:1)  (cytosol)
   Genes: ECW_m1384

48. Enoyl-[acyl-carrier-protein] reductase (NADPH) (n-C18:1), EC 1.3.1.10
   H+ + Nicotinamide adenine dinucleotide phosphate - reduced + Trans-3-cis-11-vacceoyl-[acyl-carrier protein] → Nicotinamide adenine dinucleotide phosphate + Cis-octadec-11-enoyl-[acyl-carrier protein] (n-C18:1)  (cytosol)
   Genes: ECW_m1384

49. Acyl-[acyl-carrier-protein] synthetase  (n-C16:0), EC 6.2.1.20
   ATP + Hexadecanoate (n-C16:0) + Acyl carrier protein → Diphosphate + AMP + Palmitoyl-ACP (n-C16:0ACP)  (cytosol)
   Genes: ECW_m3079 and ECW_m1202

50. Fatty-acyl-ACP hydrolase, EC 3.1.2.14
   H2O + Palmitoyl-ACP (n-C16:0ACP) → H+ + Hexadecanoate (n-C16:0) + Acyl carrier protein  (cytosol)
   Genes: ECW_m0473

51. Acyl-[acyl-carrier-protein] synthetase  (n-C16:1)
   ATP + Hexadecenoate (n-C16:1) + Acyl carrier protein → Diphosphate + AMP + Cis-hexadec-9-enoyl-[acyl-carrier protein] (n-C16:1)  (cytosol)
   Genes: ECW_m3079 and ECW_m1202

52. Fatty-acyl-ACP hydrolase, EC 3.1.2.14
   H2O + Cis-hexadec-9-enoyl-[acyl-carrier protein] (n-C16:1) → H+ + Hexadecenoate (n-C16:1) + Acyl carrier protein  (cytosol)
   Genes: ECW_m0473

53. Acyl-[acyl-carrier-protein] synthetase  (n-C18:1)
   ATP + Octadecenoate (n-C18:1) + Acyl carrier protein → Diphosphate + AMP + Cis-octadec-11-enoyl-[acyl-carrier protein] (n-C18:1)  (cytosol)
   Genes: ECW_m3079 and ECW_m1202

54. Acyl-[acyl-carrier-protein] synthetase  (n-C18:0), EC 6.2.1.20
   ATP + Octadecanoate (n-C18:0) + Acyl carrier protein → Diphosphate + AMP + Octadecanoyl-ACP (n-C18:0ACP)  (cytosol)
   Genes: ECW_m3079 and ECW_m1202

55. Acyl-[acyl-carrier-protein] synthetase  (n-C12:0), EC 6.2.1.
   ATP + Dodecanoate (n-C12:0) + Acyl carrier protein → Diphosphate + AMP + Dodecanoyl-ACP (n-C12:0ACP)  (cytosol)
   Genes: ECW_m3079 and ECW_m1202

56. Fatty-acyl-ACP hydrolase, EC 3.1.2.21
   H2O + Dodecanoyl-ACP (n-C12:0ACP) → H+ + Dodecanoate (n-C12:0) + Acyl carrier protein  (cytosol)
   Genes: ECW_m0473

57. Acyl-[acyl-carrier-protein] synthetase  (n-C10:0), EC 6.2.1.20
   ATP + Acyl carrier protein + Decanoate (n-C10:0) → Diphosphate + AMP + Decanoyl-ACP (n-C10:0ACP)  (cytosol)
   Genes: ECW_m3079 and ECW_m1202

58. Fatty-acyl-ACP hydrolase, EC 3.1.2.21
   H2O + Decanoyl-ACP (n-C10:0ACP) → H+ + Acyl carrier protein + Decanoate (n-C10:0)  (cytosol)
   Genes: ECW_m0473

59. Acyl-[acyl-carrier-protein] synthetase  (n-C8:0), EC 6.2.1.
   ATP + Acyl carrier protein + Octanoate (n-C8:0) → Diphosphate + AMP + Octanoyl-ACP (n-C8:0ACP)  (cytosol)
   Genes: ECW_m3079 and ECW_m1202

60. Fatty-acyl-ACP hydrolase, EC 3.1.2.21
   H2O + Octanoyl-ACP (n-C8:0ACP) → H+ + Acyl carrier protein + Octanoate (n-C8:0)  (cytosol)
   Genes: ECW_m0473

61. Enoyl-[acyl-carrier-protein] reductase (NADPH) (n-C16:1), EC 1.3.1.10
   H+ + Nicotinamide adenine dinucleotide phosphate - reduced + Trans-3-cis-9-palmitoleoyl-[acyl-carrier protein] → Nicotinamide adenine dinucleotide phosphate + Cis-hexadec-9-enoyl-[acyl-carrier protein] (n-C16:1)  (cytosol)
   Genes: ECW_m1384

62. Fatty-acyl-ACP hydrolase, EC 3.1.2.14
   H2O + Cis-tetradec-7-enoyl-[acyl-carrier protein] (n-C14:1) → H+ + Tetradecenoate (n-C14:1) + Acyl carrier protein  (cytosol)
   Genes: ECW_m0473

63. Enoyl-[acyl-carrier-protein] reductase (NADPH) (n-C16:0), EC 1.3.1.10
   H+ + Nicotinamide adenine dinucleotide phosphate - reduced + Trans-Hexadec-2-enoyl-[acyl-carrier protein] → Nicotinamide adenine dinucleotide phosphate + Palmitoyl-ACP (n-C16:0ACP)  (cytosol)
   Genes: ECW_m1384

64. Enoyl-[acyl-carrier-protein] reductase (NADPH) (n-C14:0), EC 2.3.1.86
   H+ + Nicotinamide adenine dinucleotide phosphate - reduced + Trans-Tetradec-2-enoyl-[acyl-carrier protein] → Nicotinamide adenine dinucleotide phosphate + Myristoyl-ACP (n-C14:0ACP)  (cytosol)
   Genes: ECW_m1384

65. Enoyl-[acyl-carrier-protein] reductase (NADPH) (n-C12:0), EC 2.3.1.86
   H+ + Nicotinamide adenine dinucleotide phosphate - reduced + Trans-Dodec-2-enoyl-[acyl-carrier protein] → Nicotinamide adenine dinucleotide phosphate + Dodecanoyl-ACP (n-C12:0ACP)  (cytosol)
   Genes: ECW_m1384

66. Enoyl-[acyl-carrier-protein] reductase (NADPH) (n-C10:0), EC 2.3.1.86
   H+ + Nicotinamide adenine dinucleotide phosphate - reduced + Trans-Dec-2-enoyl-[acyl-carrier protein] → Nicotinamide adenine dinucleotide phosphate + Decanoyl-ACP (n-C10:0ACP)  (cytosol)
   Genes: ECW_m1384

67. Trans-2-decenoyl-ACP isomerase
   Trans-Dec-2-enoyl-[acyl-carrier protein] ⇌ Cis-dec-3-enoyl-[acyl-carrier protein] (n-C10:1)  (cytosol)
   Genes: ECW_m1064

68. 3-oxoacyl-[acyl-carrier-protein] synthase (n-C12:1), EC 2.3.1.41
   H+ + Malonyl-[acyl-carrier protein] + Cis-dec-3-enoyl-[acyl-carrier protein] (n-C10:1) → 3-oxo-cis-dodec-5-enoyl-[acyl-carrier protein] + Acyl carrier protein + CO2  (cytosol)
   Genes: ECW_m2512

69. 3-oxoacyl-[acyl-carrier-protein] reductase (n-C12:1), EC 1.1.1.100
   H+ + Nicotinamide adenine dinucleotide phosphate - reduced + 3-oxo-cis-dodec-5-enoyl-[acyl-carrier protein] → Nicotinamide adenine dinucleotide phosphate + (R)-3-hydroxy-cis-dodec-5-enoyl-[acyl-carrier protein]  (cytosol)
   Genes: ECW_m1201

70. 3-hydroxyacyl-[acyl-carrier-protein] dehydratase (n-C12:1), EC 4.2.1.61
   (R)-3-hydroxy-cis-dodec-5-enoyl-[acyl-carrier protein] → H2O + Trans-3-cis-5-dodecenoyl-[acyl-carrier protein]  (cytosol)
   Genes: ECW_m0176 or ECW_m1064

71. Enoyl-[acyl-carrier-protein] reductase (NADH) (n-C12:1), EC 1.3.1.9
   Nicotinamide adenine dinucleotide - reduced + H+ + Trans-3-cis-5-dodecenoyl-[acyl-carrier protein] → Nicotinamide adenine dinucleotide + Cis-dodec-5-enoyl-[acyl-carrier protein] (n-C12:1)  (cytosol)
   Genes: ECW_m1384

72. 3-oxoacyl-[acyl-carrier-protein] synthase (n-C14:1), EC 2.3.1.41
   H+ + Malonyl-[acyl-carrier protein] + Cis-dodec-5-enoyl-[acyl-carrier protein] (n-C12:1) → 3-oxo-cis-myristol-7-eoyl-[acyl-carrier protein] + Acyl carrier protein + CO2  (cytosol)
   Genes: ECW_m2512

73. 3-oxoacyl-[acyl-carrier-protein] reductase (n-C14:1), EC 1.1.1.100
   H+ + Nicotinamide adenine dinucleotide phosphate - reduced + 3-oxo-cis-myristol-7-eoyl-[acyl-carrier protein] → Nicotinamide adenine dinucleotide phosphate + (R)-3-hydroxy-cis-myristol-7-eoyl-[acyl-carrier protein]  (cytosol)
   Genes: ECW_m1201

74. 3-hydroxyacyl-[acyl-carrier-protein] dehydratase (n-C14:1), EC 4.2.1.61
   (R)-3-hydroxy-cis-myristol-7-eoyl-[acyl-carrier protein] → H2O + Trans-3-cis-7-myristoleoyl-[acyl-carrier protein]  (cytosol)
   Genes: ECW_m1064 or ECW_m0176

75. Enoyl-[acyl-carrier-protein] reductase (NADH) (n-C14:1), EC 1.3.1.9
   Nicotinamide adenine dinucleotide - reduced + H+ + Trans-3-cis-7-myristoleoyl-[acyl-carrier protein] → Nicotinamide adenine dinucleotide + Cis-tetradec-7-enoyl-[acyl-carrier protein] (n-C14:1)  (cytosol)
   Genes: ECW_m1384

76. Enoyl-[acyl-carrier-protein] reductase (NADPH) (n-C14:1), EC 1.3.1.10
   H+ + Nicotinamide adenine dinucleotide phosphate - reduced + Trans-3-cis-7-myristoleoyl-[acyl-carrier protein] → Nicotinamide adenine dinucleotide phosphate + Cis-tetradec-7-enoyl-[acyl-carrier protein] (n-C14:1)  (cytosol)
   Genes: ECW_m1384

77. Enoyl-[acyl-carrier-protein] reductase (NADPH) (n-C12:1), EC 1.3.1.10
   H+ + Nicotinamide adenine dinucleotide phosphate - reduced + Trans-3-cis-5-dodecenoyl-[acyl-carrier protein] → Nicotinamide adenine dinucleotide phosphate + Cis-dodec-5-enoyl-[acyl-carrier protein] (n-C12:1)  (cytosol)
   Genes: ECW_m1384

78. Enoyl-[acyl-carrier-protein] reductase (NADPH) (n-C8:0), EC 2.3.1.86
   H+ + Nicotinamide adenine dinucleotide phosphate - reduced + Trans-Oct-2-enoyl-[acyl-carrier protein] → Nicotinamide adenine dinucleotide phosphate + Octanoyl-ACP (n-C8:0ACP)  (cytosol)
   Genes: ECW_m1384

79. Enoyl-[acyl-carrier-protein] reductase (NADPH) (n-C6:0), EC 2.3.1.86
   H+ + Nicotinamide adenine dinucleotide phosphate - reduced + Trans-Hex-2-enoyl-[acyl-carrier protein] → Nicotinamide adenine dinucleotide phosphate + Hexanoyl-ACP (n-C6:0ACP)  (cytosol)
   Genes: ECW_m1384

80. Enoyl-[acyl-carrier-protein] reductase (NADPH) (n-C4:0), EC 2.3.1.86
   H+ + Nicotinamide adenine dinucleotide phosphate - reduced + But-2-enoyl-[acyl-carrier protein] → Nicotinamide adenine dinucleotide phosphate + Butyryl-ACP (n-C4:0ACP)  (cytosol)
   Genes: ECW_m1384

81. Fatty-acid-CoA ligase (decanoate transport via vectoral Co-A coupling)
   ATP [cytosol] + Coenzyme A [cytosol] + H+ [periplasm] + Decanoate (n-C10:0) [periplasm] → H+ [cytosol] + Diphosphate [cytosol] + AMP [cytosol] + Decanoyl-CoA (n-C10:0CoA) [cytosol]
   Genes: ECW_m1975 or ECW_m1870

82. Fatty-acid-CoA thioesterase (decanoate), EC 3.1.2.2
   H2O + Decanoyl-CoA (n-C10:0CoA) → H+ + Coenzyme A + Decanoate (n-C10:0)  (cytosol)
   Genes: ECW_m0524

83. Fatty-acid-CoA ligase (dodecanoate transport via vectoral Co-A coupling)
   ATP [cytosol] + Coenzyme A [cytosol] + H+ [periplasm] + Dodecanoate (n-C12:0) [periplasm] → H+ [cytosol] + Diphosphate [cytosol] + AMP [cytosol] + Dodecanoyl-CoA (n-C12:0CoA) [cytosol]
   Genes: ECW_m1870 or ECW_m1975

84. Fatty-acid-CoA thioesterase (dodecanoate), EC 3.1.2.2
   H2O + Dodecanoyl-CoA (n-C12:0CoA) → H+ + Coenzyme A + Dodecanoate (n-C12:0)  (cytosol)
   Genes: ECW_m0524

85. Fatty-acid-CoA ligase (tetradecanoate transport via vectoral Co-A coupling)
   ATP [cytosol] + Coenzyme A [cytosol] + H+ [periplasm] + Tetradecanoate (n-C14:0) [periplasm] → H+ [cytosol] + Diphosphate [cytosol] + AMP [cytosol] + Tetradecanoyl-CoA (n-C14:0CoA) [cytosol]
   Genes: ECW_m1870 or ECW_m1975

86. Fatty-acid-CoA thioesterase (tetradecanoate), EC 3.1.2.2
   H2O + Tetradecanoyl-CoA (n-C14:0CoA) → H+ + Coenzyme A + Tetradecanoate (n-C14:0)  (cytosol)
   Genes: ECW_m0524

87. Fatty-acid-CoA ligase (tetradecenoate transport via vectoral Co-A coupling)
   ATP [cytosol] + Coenzyme A [cytosol] + H+ [periplasm] + Tetradecenoate (n-C14:1) [periplasm] → H+ [cytosol] + Diphosphate [cytosol] + AMP [cytosol] + Tetradecenoyl-CoA (n-C14:1CoA) [cytosol]
   Genes: ECW_m1870 or ECW_m1975

88. Fatty-acid-CoA thioesterase (tetradecenoate)
   H2O + Tetradecenoyl-CoA (n-C14:1CoA) → H+ + Coenzyme A + Tetradecenoate (n-C14:1)  (cytosol)
   Genes: ECW_m0524

89. Fatty-acid-CoA ligase (hexadecanoate transport via vectoral Co-A coupling)
   ATP [cytosol] + Coenzyme A [cytosol] + H+ [periplasm] + Hexadecanoate (n-C16:0) [periplasm] → H+ [cytosol] + Diphosphate [cytosol] + AMP [cytosol] + Palmitoyl-CoA (n-C16:0CoA) [cytosol]
   Genes: ECW_m1870 or ECW_m1975

90. Fatty-acid-CoA thioesterase (hexadecanoate), EC 3.1.2.2, 3.1.2.22
   H2O + Palmitoyl-CoA (n-C16:0CoA) → H+ + Coenzyme A + Hexadecanoate (n-C16:0)  (cytosol)
   Genes: ECW_m0524

91. Fatty-acid-CoA ligase (hexadecenoate transport via vectoral Co-A coupling)
   ATP [cytosol] + Coenzyme A [cytosol] + H+ [periplasm] + Hexadecenoate (n-C16:1) [periplasm] → H+ [cytosol] + Diphosphate [cytosol] + AMP [cytosol] + Hexadecenoyl-CoA (n-C16:1CoA) [cytosol]
   Genes: ECW_m1975 or ECW_m1870

92. Fatty-acid-CoA thioesterase (hexadecenoate)
   H2O + Hexadecenoyl-CoA (n-C16:1CoA) → H+ + Coenzyme A + Hexadecenoate (n-C16:1)  (cytosol)
   Genes: ECW_m0524

93. Fatty-acid-CoA ligase (octadecanoate transport via vectoral Co-A coupling)
   ATP [cytosol] + Coenzyme A [cytosol] + H+ [periplasm] + Octadecanoate (n-C18:0) [periplasm] → H+ [cytosol] + Diphosphate [cytosol] + AMP [cytosol] + Stearoyl-CoA (n-C18:0CoA) [cytosol]
   Genes: ECW_m1870 or ECW_m1975

94. Fatty-acid-CoA thioesterase (octadecanoate), EC 3.1.2.2
   H2O + Stearoyl-CoA (n-C18:0CoA) → H+ + Coenzyme A + Octadecanoate (n-C18:0)  (cytosol)
   Genes: ECW_m0524

95. Fatty-acid-CoA ligase (octadecenoate transport via vectoral Co-A coupling)
   ATP [cytosol] + Coenzyme A [cytosol] + H+ [periplasm] + Octadecenoate (n-C18:1) [periplasm] → H+ [cytosol] + Diphosphate [cytosol] + AMP [cytosol] + Octadecenoyl-CoA (n-C18:1CoA) [cytosol]
   Genes: ECW_m1975 or ECW_m1870

96. Fatty-acid-CoA thioesterase (octadecenoate)
   H2O + Octadecenoyl-CoA (n-C18:1CoA) → H+ + Coenzyme A + Octadecenoate (n-C18:1)  (cytosol)
   Genes: ECW_m0524

97. Fatty-acid-CoA ligase (hexanoate transport via vectoral Co-A coupling)
   ATP [cytosol] + Coenzyme A [cytosol] + H+ [periplasm] + Hexanoate (n-C6:0) [periplasm] → H+ [cytosol] + Diphosphate [cytosol] + AMP [cytosol] + Hexanoyl-CoA (n-C6:0CoA) [cytosol]
   Genes: ECW_m1975 or ECW_m1870

98. Fatty-acid-CoA thioesterase (hexanoate)
   H2O + Hexanoyl-CoA (n-C6:0CoA) → H+ + Coenzyme A + Hexanoate (n-C6:0)  (cytosol)
   Genes: ECW_m0524

99. Fatty-acid-CoA ligase (octanoate transport via vectoral Co-A coupling)
   ATP [cytosol] + Coenzyme A [cytosol] + H+ [periplasm] + Octanoate (n-C8:0) [periplasm] → H+ [cytosol] + Diphosphate [cytosol] + AMP [cytosol] + Octanoyl-CoA (n-C8:0CoA) [cytosol]
   Genes: ECW_m1975 or ECW_m1870

100. Fatty-acid-CoA thioesterase (octanoate)
   H2O + Octanoyl-CoA (n-C8:0CoA) → H+ + Coenzyme A + Octanoate (n-C8:0)  (cytosol)
   Genes: ECW_m0524

101. Ethanolamine ammonia-lyase, EC 4.3.1.7
   Ethanolamine → Ammonium + Acetaldehyde  (cytosol)
   Genes: ECW_m2668 and ECW_m2669

102. Glucosamine-1-phosphate N-acetyltransferase, EC 2.3.1.157, 2.3.1.4
   Acetyl-CoA + D-Glucosamine 1-phosphate → H+ + Coenzyme A + N-Acetyl-D-glucosamine 1-phosphate  (cytosol)
   Genes: ECW_m4033

103. UDP-N-acetylglucosamine diphosphorylase, EC 2.7.7.23
   UTP + H+ + N-Acetyl-D-glucosamine 1-phosphate → Diphosphate + UDP-N-acetyl-D-glucosamine  (cytosol)
   Genes: ECW_m4033

104. UDP-N-acetylglucosamine:undecaprenylphosphate N-acetylglucosamine -1-phosphate transferase
   UDP-N-acetyl-D-glucosamine + Undecaprenyl phosphate → UMP + Undecaprenyl diphospho N-acetyl-glucosamine  (cytosol)
   Genes: ECW_m4082

105. UDP-N-acetyl-D-mannosaminuronic acid transferase, EC 2.4.1.180
   Undecaprenyl diphospho N-acetyl-glucosamine + UDP-N-acetyl-D-mannosaminouronate → H+ + UDP + Undecaprenyl-diphospho-N-acetylglucosamine-N-acetylmannosaminuronate  (cytosol)
   Genes: ECW_m4093

106. DTDP-N-4-acetamido-4,6-dideoxy-D-galactose transferase, EC 2.4.1.325
   DTDP-4-acetamido-4,6-dideoxy-D-galactose + Undecaprenyl-diphospho-N-acetylglucosamine-N-acetylmannosaminuronate → H+ + DTDP + Undecaprenyl-diphospho N-acetylglucosamine-N-acetylmannosaminuronate-N-acetamido-4,6-dideoxy-D-galactose  (cytosol)
   Genes: ECW_m4091

107. UDP-N-acetylglucosamine 2-epimerase, EC 5.1.3.14
   UDP-N-acetyl-D-glucosamine ⇌ UDP-N-acetyl-D-mannosamine  (cytosol)
   Genes: ECW_m4084

108. UDP-N-acetyl-D-mannosamine oxidoreductase, EC 1.1.1.336
   H2O + 2 Nicotinamide adenine dinucleotide + UDP-N-acetyl-D-mannosamine → 2 Nicotinamide adenine dinucleotide - reduced + 3 H+ + UDP-N-acetyl-D-mannosaminouronate  (cytosol)
   Genes: ECW_m4085

109. UDP-N-acetylglucosamine 1-carboxyvinyltransferase, EC 2.5.1.7
   UDP-N-acetyl-D-glucosamine + Phosphoenolpyruvate → Phosphate + UDP-N-acetyl-3-O-(1-carboxyvinyl)-D-glucosamine  (cytosol)
   Genes: ECW_m3461

110. UDP-N-acetylenolpyruvoylglucosamine reductase, EC 1.3.1.98
   H+ + Nicotinamide adenine dinucleotide phosphate - reduced + UDP-N-acetyl-3-O-(1-carboxyvinyl)-D-glucosamine → Nicotinamide adenine dinucleotide phosphate + UDP-N-acetylmuramate  (cytosol)
   Genes: ECW_m4330

111. UDP-N-acetylmuramoyl-L-alanine synthetase, EC 6.3.2.8
   L-Alanine + ATP + UDP-N-acetylmuramate → ADP + Phosphate + H+ + UDP-N-acetylmuramoyl-L-alanine  (cytosol)
   Genes: ECW_m0090

112. UDP-N-acetylmuramoyl-L-alanyl-D-glutamate synthetase, EC 6.3.2.9
   ATP + D-Glutamate + UDP-N-acetylmuramoyl-L-alanine → ADP + Phosphate + H+ + UDP-N-acetylmuramoyl-L-alanyl-D-glutamate  (cytosol)
   Genes: ECW_m0087

113. UDP-N-acetylmuramoyl-L-alanyl-D-glutamyl-meso-2,6-diaminopimelate synthetase, EC 6.3.2.13
   ATP + Meso-2,6-Diaminoheptanedioate + UDP-N-acetylmuramoyl-L-alanyl-D-glutamate → ADP + Phosphate + H+ + UDP-N-acetylmuramoyl-L-alanyl-D-gamma-glutamyl-meso-2,6-diaminopimelate  (cytosol)
   Genes: ECW_m0084

114. Glucose-1-phosphate thymidylyltransferase, EC 2.7.7.24
   DTTP + H+ + D-Glucose 1-phosphate → Diphosphate + DTDPglucose  (cytosol)
   Genes: deleted or ECW_m4087

115. DTDPglucose 4,6-dehydratase, EC 4.2.1.46
   DTDPglucose → H2O + DTDP-4-dehydro-6-deoxy-D-glucose  (cytosol)
   Genes: ECW_m4086 or deleted

116. DTDP-4-amino-4,6-dideoxy-D-glucose transaminase, EC 2.6.1.59
   L-Glutamate + DTDP-4-dehydro-6-deoxy-D-glucose → 2-Oxoglutarate + DTDP-4-amino-4,6-dideoxy-D-galactose  (cytosol)
   Genes: ECW_m4089

117. DTDP-4-amino-4,6-dideoxy-D-glucose acetyltransferase, EC 2.3.1.210
   Acetyl-CoA + DTDP-4-amino-4,6-dideoxy-D-galactose → H+ + Coenzyme A + DTDP-4-acetamido-4,6-dideoxy-D-galactose  (cytosol)
   Genes: ECW_m4088

118. UTP-glucose-1-phosphate uridylyltransferase (irreversible), EC 2.7.7.64, 2.7.7.9
   UTP + H+ + D-Glucose 1-phosphate → Diphosphate + UDPglucose  (cytosol)
   Genes: ECW_m1328

119. UDPglucose 6-dehydrogenase, EC 1.1.1.22
   H2O + 2 Nicotinamide adenine dinucleotide + UDPglucose → 2 Nicotinamide adenine dinucleotide - reduced + 3 H+ + UDP-D-glucuronate  (cytosol)
   Genes: ECW_m2188

120. Glutamine-fructose-6-phosphate transaminase, EC 2.6.1.16
   L-Glutamine + D-Fructose 6-phosphate → L-Glutamate + D-Glucosamine 6-phosphate  (cytosol)
   Genes: ECW_m4032

121. Phosphoglucosamine mutase, EC 5.4.2.10
   D-Glucosamine 1-phosphate ⇌ D-Glucosamine 6-phosphate  (cytosol)
   Genes: ECW_m3448

122. Glutamate racemase, EC 5.1.1.3
   D-Glutamate ⇌ L-Glutamate  (cytosol)
   Genes: ECW_m4325

123. Myo-inositol 1-phosphatase, EC 3.1.3.25
   H2O + 1D-myo-Inositol 1-phosphate → Phosphate + Myo-Inositol  (cytosol)
   Genes: ECW_m2759

124. Undecaprenyl-diphosphatase
   H2O + Undecaprenyl diphosphate → Phosphate + H+ + Undecaprenyl phosphate  (cytosol)
   Genes: ECW_m0899 or ECW_m1372 or ECW_m3324

125. Undecaprenyl-diphosphatase (periplasm)
   H2O + Undecaprenyl diphosphate → H+ + Phosphate + Undecaprenyl phosphate  (periplasm)
   Genes: ECW_m1372 or ECW_m3324 or ECW_m0899

126. GDP-4-dehydro-6-deoxy-D-mannose epimerase, EC 5
   GDP-4-dehydro-6-deoxy-D-mannose → GDP-4-oxo-L-fucose  (cytosol)
   Genes: ECW_m2209

127. GDP-4-oxo-L-fucose reductase, EC 1.1.1.271
   H+ + Nicotinamide adenine dinucleotide phosphate - reduced + GDP-4-oxo-L-fucose → Nicotinamide adenine dinucleotide phosphate + GDP-L-fucose  (cytosol)
   Genes: ECW_m2209

128. GDP-mannose mannosyl hydrolase
   H2O + GDP-D-mannose → H+ + GDP + D-Mannose  (cytosol)
   Genes: ECW_m2208

129. GDP-mannose phyrophosphatase, EC 3.6.1.-, 3.6.1.21
   H2O + GDP-D-mannose → 2 H+ + GMP + D-Mannose 1-phosphate  (cytosol)
   Genes: ECW_m2686

130. Mannose-1-phosphate guanylyltransferase (GDP), EC 2.7.7.22
   H+ + GDP + D-Mannose 1-phosphate → Phosphate + GDP-D-mannose  (cytosol)
   Genes: ECW_m2206

131. GDP-D-mannose dehydratase, EC 4.2.1.47
   GDP-D-mannose → H2O + GDP-4-dehydro-6-deoxy-D-mannose  (cytosol)
   Genes: ECW_m2210

Subsystem: Cell Envelope Biosynthesis